Pathway: 2-Oxocarboxylic acid metabolism - Agathobacter rectalis DSM 17629
KEGG pathway ert01210
Organism: Agathobacter rectalis DSM 17629 (Prokaryotes > Bacteria > Clostridia > Agathobacter)
Derived from the reference map by orthology, which does not show that the pathway is active here.
Class: Pathway map

2-Oxocarboxylic acids, also called 2-oxo acids and alpha-keto acids, are the most elementary set of metabolites that includes pyruvate (2-oxopropanoate), 2-oxobutanoate, oxaloacetate (2-oxosuccinate) and 2-oxoglutarate. This diagram illustrates the architecture of chain extension and modification reaction modules for 2-oxocarboxylic acids. The chain extension module RM001 is a tricarboxylic pathway where acetyl-CoA derived carbon is used to extend the chain length by one. The chain modification modules RM002 (including RM032) and RM033, together with a reductive amination step (RC00006 or RC00036), generate basic and branched-chain amino acids, respectively. The modification module RM030 is used in the biosynthesis of glucosinolates, a class of plant secondary metabolites, for conversion to oxime followed by addition of thio-glucose moiety. Furthermore, the chain extension from 2-oxoadipate to 2-oxosuberate is followed by coenzyme B biosynthesis in methonogenic archaea.

## Valine/isoleucine biosynthesis, pyruvate => valine / 2-oxobutanoate => isoleucine (module M00019, complete in this genome)
(1) Pyruvate => (S)-2-Acetolactate. (S)-2-Acetolactate + CO2 <=> 2 Pyruvate (R00226, EC 2.2.1.6). Catalysed by acetolactate synthase I/II/III large subunit: EUR_14720, EUR_22740; acetolactate synthase I/III small subunit: EUR_16590, EUR_22750.
(2) (S)-2-Acetolactate <=> 3-Hydroxy-3-methyl-2-oxobutanoic acid (R05071, EC 1.1.1.86). Catalysed by ketol-acid reductoisomerase: EUR_16580.
(3) 3-Hydroxy-3-methyl-2-oxobutanoic acid => (R)-2,3-Dihydroxy-3-methylbutanoate. (R)-2,3-Dihydroxy-3-methylbutanoate + NADP+ <=> 3-Hydroxy-3-methyl-2-oxobutanoic acid + NADPH + H+ (R04440, EC 1.1.1.86). Catalysed by ketol-acid reductoisomerase: EUR_16580.
  Alternative to steps 2-3: (S)-2-Acetolactate => (R)-2,3-Dihydroxy-3-methylbutanoate. (R)-2,3-Dihydroxy-3-methylbutanoate + NADP+ <=> (S)-2-Acetolactate + NADPH + H+ (R04439, EC 1.1.1.86). Catalysed by ketol-acid reductoisomerase: EUR_16580.
(4) (R)-2,3-Dihydroxy-3-methylbutanoate => 3-Methyl-2-oxobutanoic acid. (R)-2,3-Dihydroxy-3-methylbutanoate <=> 3-Methyl-2-oxobutanoic acid + H2O (R04441, EC 4.2.1.9). Catalysed by dihydroxy-acid dehydratase: EUR_14730.
(5) 3-Methyl-2-oxobutanoic acid <=> L-Valine. L-Valine + 2-Oxoglutarate <=> 3-Methyl-2-oxobutanoic acid + L-Glutamate (R01214, EC 2.6.1.42). Catalysed by branched-chain amino acid aminotransferase: EUR_27500.
(6) New starting compound: 2-Oxobutanoate => (S)-2-Aceto-2-hydroxybutanoate. Pyruvate + 2-Oxobutanoate <=> (S)-2-Aceto-2-hydroxybutanoate + CO2 (R08648, EC 2.2.1.6). Catalysed by acetolactate synthase I/II/III large subunit: EUR_14720, EUR_22740; acetolactate synthase I/III small subunit: EUR_16590, EUR_22750.
(7) (S)-2-Aceto-2-hydroxybutanoate <=> (R)-3-Hydroxy-3-methyl-2-oxopentanoate (R05069, EC 1.1.1.86). Catalysed by ketol-acid reductoisomerase: EUR_16580.
(8) (R)-3-Hydroxy-3-methyl-2-oxopentanoate => (R)-2,3-Dihydroxy-3-methylpentanoate. (R)-2,3-Dihydroxy-3-methylpentanoate + NADP+ <=> (R)-3-Hydroxy-3-methyl-2-oxopentanoate + NADPH + H+ (R05068, EC 1.1.1.86). Catalysed by ketol-acid reductoisomerase: EUR_16580.
(9) (R)-2,3-Dihydroxy-3-methylpentanoate => (S)-3-Methyl-2-oxopentanoic acid. (R)-2,3-Dihydroxy-3-methylpentanoate <=> (S)-3-Methyl-2-oxopentanoic acid + H2O (R05070, EC 4.2.1.9). Catalysed by dihydroxy-acid dehydratase: EUR_14730.
(10) (S)-3-Methyl-2-oxopentanoic acid <=> L-Isoleucine. L-Isoleucine + 2-Oxoglutarate <=> (S)-3-Methyl-2-oxopentanoic acid + L-Glutamate (R02199, EC 2.6.1.42). Catalysed by branched-chain amino acid aminotransferase: EUR_27500.

## Ornithine biosynthesis, glutamate => ornithine (module M00028, complete in this genome)
(1) L-Glutamate => N-Acetyl-L-glutamate. Acetyl-CoA + L-Glutamate <=> CoA + N-Acetyl-L-glutamate (R00259, EC 2.3.1.1). Catalysed by glutamate N-acetyltransferase / amino-acid N-acetyltransferase: EUR_22520; N-acetylglutamate synthase: EUR_11850.
(2) N-Acetyl-L-glutamate => N-Acetyl-L-glutamate 5-phosphate. ATP + N-Acetyl-L-glutamate <=> ADP + N-Acetyl-L-glutamate 5-phosphate (R02649, EC 2.7.2.8). Catalysed by acetylglutamate kinase: EUR_11860.
(3) N-Acetyl-L-glutamate 5-phosphate => N-Acetyl-L-glutamate 5-semialdehyde. N-Acetyl-L-glutamate 5-semialdehyde + Orthophosphate + NADP+ <=> N-Acetyl-L-glutamate 5-phosphate + NADPH + H+ (R03443, EC 1.2.1.38). Catalysed by N-acetyl-gamma-glutamyl-phosphate reductase: EUR_11840.
(4) N-Acetyl-L-glutamate 5-semialdehyde => N-Acetylornithine. N-Acetylornithine + 2-Oxoglutarate <=> N-Acetyl-L-glutamate 5-semialdehyde + L-Glutamate (R02283, EC 2.6.1.11). Catalysed by acetylornithine/N-succinyldiaminopimelate aminotransferase: EUR_11870, EUR_30330.
(5) N-Acetylornithine => L-Ornithine. N-Acetylornithine + L-Glutamate <=> L-Ornithine + N-Acetyl-L-glutamate (R02282, EC 2.3.1.35). Catalysed by glutamate N-acetyltransferase / amino-acid N-acetyltransferase: EUR_22520.

## Leucine biosynthesis, 2-oxoisovalerate => 2-oxoisocaproate (module M00432, complete in this genome)
(1) 3-Methyl-2-oxobutanoic acid + Acetyl-CoA => alpha-Isopropylmalate. alpha-Isopropylmalate + CoA <=> Acetyl-CoA + 3-Methyl-2-oxobutanoic acid + H2O (R01213, EC 2.3.3.13). Catalysed by 2-isopropylmalate synthase: EUR_27920.
(2) alpha-Isopropylmalate => (2R,3S)-3-Isopropylmalate. alpha-Isopropylmalate <=> 2-Isopropylmaleate + H2O (R03968, EC 4.2.1.33). Catalysed by 3-isopropylmalate/(R)-2-methylmalate dehydratase large subunit: EUR_16540; 3-isopropylmalate/(R)-2-methylmalate dehydratase small subunit: EUR_16530. Then: (2R,3S)-3-Isopropylmalate <=> 2-Isopropylmaleate + H2O (R04001, EC 4.2.1.33). Catalysed by 3-isopropylmalate/(R)-2-methylmalate dehydratase large subunit: EUR_16540; 3-isopropylmalate/(R)-2-methylmalate dehydratase small subunit: EUR_16530.
(3) (2R,3S)-3-Isopropylmalate => 4-Methyl-2-oxopentanoate. (2R,3S)-3-Isopropylmalate + NAD+ <=> (2S)-2-Isopropyl-3-oxosuccinate + NADH + H+ (R04426, EC 1.1.1.85). Catalysed by 3-isopropylmalate dehydrogenase: EUR_14740. Then: 4-Methyl-2-oxopentanoate + CO2 <=> (2S)-2-Isopropyl-3-oxosuccinate (R01652). Non-enzymatic.

## Citrate cycle, first carbon oxidation, oxaloacetate => 2-oxoglutarate (module M00010, partly present)
(1) Oxaloacetate + Acetyl-CoA => Citrate. Citrate + CoA <=> Acetyl-CoA + H2O + Oxaloacetate (R00351, EC 2.3.3.1, 2.3.3.3, 2.3.3.5). Catalysed by citrate synthase: EUR_22510; citrate (Re)-synthase: EUR_16330.
(2) Citrate => Isocitrate. Reaction R01325 then R01900 or R01324. No gene is listed for this step.
(3) Isocitrate => 2-Oxoglutarate. Isocitrate + NADP+ <=> Oxalosuccinate + NADPH + H+ (R01899, EC 1.1.1.42). Catalysed by isocitrate dehydrogenase: EUR_16310. Then: Oxalosuccinate <=> 2-Oxoglutarate + CO2 (R00268, EC 1.1.1.42). Catalysed by isocitrate dehydrogenase: EUR_16310. Alternatively: Isocitrate + NADP+ <=> 2-Oxoglutarate + CO2 + NADPH + H+ (R00267, EC 1.1.1.42). Catalysed by isocitrate dehydrogenase: EUR_16310.

## Isoleucine biosynthesis, pyruvate => 2-oxobutanoate (module M00535, partly present)
(1) Pyruvate => (R)-2-Methylmalate. Reaction R07399. No gene is listed for this step.
(2) (R)-2-Methylmalate => 2-Methylmaleate. (R)-2-Methylmalate <=> 2-Methylmaleate + H2O (R03896, EC 4.2.1.35). Catalysed by 3-isopropylmalate/(R)-2-methylmalate dehydratase large subunit: EUR_16540; 3-isopropylmalate/(R)-2-methylmalate dehydratase small subunit: EUR_16530.
(3) 2-Methylmaleate => D-erythro-3-Methylmalate. 2-Methylmaleate + H2O <=> D-erythro-3-Methylmalate (R03898, EC 4.2.1.35). Catalysed by 3-isopropylmalate/(R)-2-methylmalate dehydratase large subunit: EUR_16540; 3-isopropylmalate/(R)-2-methylmalate dehydratase small subunit: EUR_16530.
(4) D-erythro-3-Methylmalate => 2-Oxobutanoate. 2-Oxobutanoate + CO2 + NADH + H+ <=> D-erythro-3-Methylmalate + NAD+ (R00994, EC 1.1.1.85). Catalysed by 3-isopropylmalate dehydrogenase: EUR_14740.

## Further reactions
  L-Aspartate => 4-Phospho-L-aspartate. ATP + L-Aspartate <=> ADP + 4-Phospho-L-aspartate (R00480, EC 2.7.2.4). Catalysed by aspartate kinase: EUR_24790.
  4-Phospho-L-aspartate => L-Aspartate 4-semialdehyde. L-Aspartate 4-semialdehyde + Orthophosphate + NADP+ <=> 4-Phospho-L-aspartate + NADPH + H+ (R02291, EC 1.2.1.11). Catalysed by aspartate-semialdehyde dehydrogenase: EUR_17310.
  2-Oxoglutarate <=> L-Glutamate. L-Alanine + 2-Oxoglutarate <=> Pyruvate + L-Glutamate (R00258, EC 2.6.1.2). Catalysed by alanine-synthesizing transaminase: EUR_23200.
  Links 2-Oxoglutarate + L-Phenylalanine and L-Glutamate + Phenylpyruvate. L-Phenylalanine + 2-Oxoglutarate <=> Phenylpyruvate + L-Glutamate (R00694, EC 2.6.1.1). Catalysed by aspartate aminotransferase: EUR_01980.
  Links 2-Oxoglutarate + L-Tyrosine and L-Glutamate + 3-(4-Hydroxyphenyl)pyruvate. L-Tyrosine + 2-Oxoglutarate <=> 3-(4-Hydroxyphenyl)pyruvate + L-Glutamate (R00734, EC 2.6.1.1). Catalysed by aspartate aminotransferase: EUR_01980.
  2-Oxoadipate <=> L-2-Aminoadipate. L-2-Aminoadipate + 2-Oxoglutarate <=> 2-Oxoadipate + L-Glutamate (R01939, EC 2.6.1.39). Catalysed by 2-aminoadipate transaminase: EUR_17010.
  Pyruvate => Acetyl-CoA. 2 Reduced ferredoxin + Acetyl-CoA + CO2 + 2 H+ <=> 2 Oxidized ferredoxin + Pyruvate + CoA (R01196, EC 1.2.7.1). Catalysed by pyruvate-ferredoxin/flavodoxin oxidoreductase: EUR_09880.
  Pyruvate => Acetyl-CoA. Pyruvate + CoA + Oxidized flavodoxin <=> Acetyl-CoA + CO2 + Reduced flavodoxin (R10866, EC 1.2.8.1). Catalysed by pyruvate-ferredoxin/flavodoxin oxidoreductase: EUR_09880.
  2-Oxobutanoate <=> (S)-2-Aminobutanoate. (S)-2-Aminobutanoate + 2-Oxoglutarate <=> 2-Oxobutanoate + L-Glutamate (R10991, EC 2.6.1.42). Catalysed by branched-chain amino acid aminotransferase: EUR_27500.
  Oxaloacetate <=> L-Aspartate. L-Aspartate + 2-Oxoglutarate <=> Oxaloacetate + L-Glutamate (R00355, EC 2.6.1.1). Catalysed by aspartate aminotransferase: EUR_01980.
  alpha-Isopropylmalate => (2R,3S)-3-Isopropylmalate. (2R,3S)-3-Isopropylmalate <=> alpha-Isopropylmalate (R10170, EC 4.2.1.33). Catalysed by 3-isopropylmalate/(R)-2-methylmalate dehydratase large subunit: EUR_16540; 3-isopropylmalate/(R)-2-methylmalate dehydratase small subunit: EUR_16530.
  (2R,3S)-3-Isopropylmalate => 4-Methyl-2-oxopentanoate. (2R,3S)-3-Isopropylmalate + NAD+ <=> 4-Methyl-2-oxopentanoate + CO2 + NADH + H+ (R10052, EC 1.1.1.85). Catalysed by 3-isopropylmalate dehydrogenase: EUR_14740.
  4-Methyl-2-oxopentanoate <=> L-Leucine. L-Leucine + 2-Oxoglutarate <=> 4-Methyl-2-oxopentanoate + L-Glutamate (R01090, EC 2.6.1.42). Catalysed by branched-chain amino acid aminotransferase: EUR_27500.
  L-Alanine <=> Pyruvate. L-Alanine + Glyoxylate <=> Pyruvate + Glycine (R00369, EC 2.6.1.-). Catalysed by 2-aminoadipate transaminase: EUR_17010.
  2-(2'-Methylthio)ethylmalic acid <=> 3-(2'-Methylthio)ethylmalic acid (R08620, EC 4.2.1.170). Catalysed by 3-isopropylmalate/(R)-2-methylmalate dehydratase large subunit: EUR_16540.
  Links 2-Oxo-5-methylthiopentanoic acid and Homomethionine. 2-Oxo-5-methylthiopentanoic acid + L-Amino acid <=> Homomethionine + 2-Oxo acid (R08622, EC 2.6.1.-). Catalysed by branched-chain amino acid aminotransferase: EUR_27500.
  2-(3'-Methylthio)propylmalic acid <=> 3-(3'-Methylthio)propylmalic acid (R08624, EC 4.2.1.170). Catalysed by 3-isopropylmalate/(R)-2-methylmalate dehydratase large subunit: EUR_16540.
  Links 2-Oxo-6-methylthiohexanoic acid and Dihomomethionine. 2-Oxo-6-methylthiohexanoic acid + L-Amino acid <=> Dihomomethionine + 2-Oxo acid (R08626, EC 2.6.1.-). Catalysed by branched-chain amino acid aminotransferase: EUR_27500.
  2-(4'-Methylthio)butylmalic acid <=> 3-(4'-Methylthio)butylmalic acid (R08628, EC 4.2.1.170). Catalysed by 3-isopropylmalate/(R)-2-methylmalate dehydratase large subunit: EUR_16540.
  2-(5'-Methylthio)pentylmalic acid <=> 3-(5'-Methylthio)pentylmalic acid (R08634, EC 4.2.1.170). Catalysed by 3-isopropylmalate/(R)-2-methylmalate dehydratase large subunit: EUR_16540.
  2-(6'-Methylthio)hexylmalic acid <=> 3-(6'-Methylthio)hexylmalic acid (R08641, EC 4.2.1.170). Catalysed by 3-isopropylmalate/(R)-2-methylmalate dehydratase large subunit: EUR_16540.
  2-(7'-Methylthio)heptylmalic acid <=> 3-(7'-Methylthio)heptylmalic acid (R08645, EC 4.2.1.170). Catalysed by 3-isopropylmalate/(R)-2-methylmalate dehydratase large subunit: EUR_16540.

## Modules complete in this genome
  Valine/isoleucine biosynthesis, pyruvate => valine / 2-oxobutanoate => isoleucine (M00019)
  Ornithine biosynthesis, glutamate => ornithine (M00028)
  Leucine biosynthesis, 2-oxoisovalerate => 2-oxoisocaproate (M00432)
  Pyruvate oxidation, pyruvate => acetyl-CoA (M00307)
